Ubiquinone and other terpenoid-quinone biosynthesis in Cronobacter sakazakii SP291
Subsystem of AGORA2 Cronobacter sakazakii SP291, a genome-scale metabolic model of Cronobacter sakazakii SP291, version 2.01. It holds 24 reactions and 17 genes.

- 2-Octaprenyl-3-methyl-6-methoxy-1,4-benzoquinone + NADPH + O2 -> H2O + NADP+ + 2-Octaprenyl-3-methyl-5-hydroxy-6-methoxy-1,4-benzoquinone in the cytosol. oxidoreductase (EC 1.14.13.-), encoded by 956149.6.2497_16.peg.
- S-Adenosyl-L-methionine + 2-Octaprenyl-3-methyl-5-hydroxy-6-methoxy-1,4-benzoquinone <-> S-Adenosyl-L-homocysteine + Ubiquinone-8 in the cytosol. 3-demethylubiquinone-9 3-o-methyltransferase (EC 2.1.1.64), encoded by 956149.6.959_11.peg or 956149.6.959_11.peg.
- 2-Demethylmenaquinone 8 + S-Adenosyl-L-methionine <-> S-Adenosyl-L-homocysteine + H+ + Menaquinone 8 in the cytosol. S-adenosylmethione:2-demthylmenaquinone methyltransferase (menaquinone 8), encoded by 956149.6.3434.peg.
- 2-Demethylmenaquinol 8 + S-Adenosyl-L-methionine -> S-Adenosyl-L-homocysteine + H+ + Menaquinol 8 in the cytosol. S-adenosylmethione:2-demthylmenaquinole methyltransferase (menaquinone 8) (EC 2.1.1.163), no gene assigned.
- chorismate -> 4-hydroxybenzoate + Pyruvate in the cytosol. Chorismate pyruvate lyase (EC 4.1.3.40), encoded by 956149.6.76_1.peg.
- 4-hydroxybenzoate + all-trans-Octaprenyl diphosphate -> 3-Octaprenyl-4-hydroxybenzoate + Diphosphate in the cytosol. Hydroxybenzoate octaprenyltransferase (EC 2.5.1.39), encoded by 956149.6.77_4.peg.
- 3-Octaprenyl-4-hydroxybenzoate + H+ -> 2-Octaprenylphenol + CO2 in the cytosol. Octaprenyl-hydroxybenzoate decarboxylase (EC 4.1.1.-), encoded by 956149.6.3425_6.peg.
- 2-Octaprenylphenol + H+ + NADPH + O2 -> 2-Octaprenyl-6-hydroxyphenol + H2O + NADP+ in the cytosol. R04987 (EC 1.14.13.-), encoded by 956149.6.425.peg.
- 2-Octaprenyl-6-hydroxyphenol + S-Adenosyl-L-methionine -> 2-Octaprenyl-6-methoxyphenol + S-Adenosyl-L-homocysteine + H+ in the cytosol. 2-octaprenyl-6-hydroxyphenol methylase (EC 2.1.1.222, 2.1.1.64), encoded by 956149.6.959_11.peg or 956149.6.959_11.peg.
- 2-Octaprenyl-6-methoxyphenol + O2 -> 2-Octaprenyl-6-methoxy-1,4-benzoquinone + H2O in the cytosol. 2-octaprenyl-6-methoxyphenol hydroxylase (EC 1.14.13.-), encoded by 956149.6.424.peg.
- 2-Octaprenyl-6-methoxyphenol + 2 ATP + 3 H2O + NAD+ -> 2-Octaprenyl-6-methoxy-1,4-benzoquinol + 2 ADP + 3 H+ + NADH + 2 phosphate in the cytosol. 2-octaprenyl-6-methoxyphenol hydroxylase (anaerobic) (EC 1.14.13.-), no gene assigned.
- 2-Octaprenyl-6-methoxy-1,4-benzoquinol + S-Adenosyl-L-methionine -> 2-Octaprenyl-3-methyl-6-methoxy- 1,4-benzoquinol + S-Adenosyl-L-homocysteine + H+ in the cytosol. 2-Octaprenyl-6-methoxy-benzoquinol methylase (EC 2.1.1.201), no gene assigned.
- 2-Octaprenyl-3-methyl-6-methoxy- 1,4-benzoquinol + 2 ATP + 3 H2O + NAD+ -> 2-Octaprenyl-3-methyl-5-hydroxy-6-methoxy-1,4-benzoquinol + 2 ADP + 3 H+ + NADH + 2 phosphate in the cytosol. 2-Octaprenyl-3-methyl-6-methoxy-1,4-benzoquinol hydroxylase (anaerobic) (EC 1.14.13.-), no gene assigned.
- 2-Octaprenyl-3-methyl-5-hydroxy-6-methoxy-1,4-benzoquinol + S-Adenosyl-L-methionine -> S-Adenosyl-L-homocysteine + H+ + Ubiquinol-8 in the cytosol. 3-Dimethylubiquinonol 3-methyltransferase (EC 2.1.1.64), no gene assigned.
- 2-Octaprenylphenol + 2 ATP + 3 H2O + NAD+ -> 2-Octaprenyl-6-hydroxyphenol + 2 ADP + 3 H+ + NADH + 2 phosphate in the cytosol. 2-Octaprenylphenol hydroxylase (anaerobic), no gene assigned.
- chorismate <-> Isochorismate in the cytosol. isochorismate synthase (EC 5.4.99.6), encoded by 956149.6.939.peg.
- 2-Oxoglutarate + H+ + Isochorismate -> 2-Succinyl-5-enolpyruvyl-6-hydroxy-3-cyclohexene-1-carboxylate + CO2 in the cytosol. 2-succinyl-5-enolpyruvyl-6-hydroxy-3-cyclohexene-1-carboxylic-acid synthase (EC 2.2.1.9), encoded by 956149.6.940.peg.
- 2-Succinyl-5-enolpyruvyl-6-hydroxy-3-cyclohexene-1-carboxylate -> 2-Succinyl-6-hydroxy-2,4-cyclohexadiene-1-carboxylate + Pyruvate in the cytosol. 2-succinyl-6-hydroxy-2,4-cyclohexadiene-1-carboxylate synthase (EC 4.2.99.20), encoded by 956149.6.941.peg.
- 2-Succinyl-6-hydroxy-2,4-cyclohexadiene-1-carboxylate -> H2O + o-Succinylbenzoate in the cytosol. O-succinylbenzoate-CoA synthase (EC 4.2.1.-), encoded by 956149.6.943.peg.
- ATP + CoA + o-Succinylbenzoate -> AMP + Diphosphate + O-Succinylbenzoyl-CoA in the cytosol. o-succinylbenzoate-CoA ligase (EC 6.2.1.26), encoded by 956149.6.944.peg.
- H+ + O-Succinylbenzoyl-CoA -> 1,4-Dihydroxy-2-naphthoyl-CoA + H2O in the cytosol. 1,4-dihydroxy-2-naphthoyl-CoA synthase, encoded by CSSP291_RS04840.
- 1,4-Dihydroxy-2-naphthoyl-CoA + H2O -> CoA + 1,4-Dihydroxy-2-naphthoate + H+ in the cytosol. 1,4-dihydroxy-2-naphthoyl-CoA hydrolase, encoded by 956149.6.1965.peg.
- 1,4-Dihydroxy-2-naphthoate + all-trans-Octaprenyl diphosphate -> 2-Demethylmenaquinone 8 + CO2 + H+ + Diphosphate in the cytosol. 1,4-dihydroxy-2-naphthoate octaprenyltransferase, encoded by 956149.6.3525.peg.
- O-Succinylbenzoyl-CoA -> CoA + 1,4-Dihydroxy-2-naphthoate in the cytosol. naphthoate synthase (EC 4.1.3.36), encoded by 956149.6.942.peg.